One subsystem of B_bin.31 (SizheQiu/OralMicroIX), a genome-scale metabolic model of an organism or community that the file does not name: 11 reactions and 4 genes.
The model file names no subsystems; reactions are grouped by the subsystem or pathway that their identifiers have in BiGG, VMH, KEGG or MetaCyc, so a group may be only a fragment of its pathway.

1. Fatty acid  CoA ligase  Iso C140
   ATP + CoA + Fatty acid (Iso-C14:0) <=> AMP + Iso C140 CoA C35H58N7O17P3S1 + Diphosphate  (cytosol)
   MetaNetX MNXR99146

2. 1 acylglycerol 3 phosphate O acyltransferase
   0.01 1 Acyl sn glycerol 3 phsophate + 0.07 Iso C170 CoA C38H64N7O17P3S1 + 0.17 Anteiso C170 CoA C38H64N7O17P3S1 + 0.01 Iso C140 CoA C35H58N7O17P3S1 + 0.2 Iso C150 CoA C36H60N7O17P3S1 + 0.34 Anteiso C150 CoA C36H60N7O17P3S1 + 0.05 Iso C160 CoA C37H62N7O17P3S1 + 0.1 Palmitoyl-CoA (n-C16:0CoA) + 0.03 Stearyl CoA n C180CoA + 0.03 Tetradecanoyl-CoA (n-C14:0CoA) <=> 0.01 1 2 diacyl sn glycerol 3 phosphate + CoA  (cytosol)
   MetaNetX MNXR142623

3. Phosphatidic acid phosphatase
   0.01 1 2 diacyl sn glycerol 3 phosphate + H2O => 0.01 1 2 diacylglycerol + Phosphate  (cytosol)
   MetaNetX MNXR143266

4. UDP glucosyltransferase  diglucosyl
   0.01 1 2 diacylglycerol + 2 UDPglucose => 0.01 Diglucosyl 1 2 diacylglycerol + 2 H+ + 2 UDP  (cytosol)
   MetaNetX MNXR143439

5. Glycerol 3 phosphate O acyltransferase
   0.07 Iso C170 CoA C38H64N7O17P3S1 + 0.17 Anteiso C170 CoA C38H64N7O17P3S1 + 0.01 Iso C140 CoA C35H58N7O17P3S1 + 0.2 Iso C150 CoA C36H60N7O17P3S1 + 0.34 Anteiso C150 CoA C36H60N7O17P3S1 + 0.05 Iso C160 CoA C37H62N7O17P3S1 + Glycerol 3-phosphate + 0.1 Palmitoyl-CoA (n-C16:0CoA) + 0.03 Stearyl CoA n C180CoA + 0.03 Tetradecanoyl-CoA (n-C14:0CoA) => 0.01 1 Acyl sn glycerol 3 phsophate + CoA  (cytosol)
   MetaNetX MNXR143119

6. Fatty acid  CoA ligase  Iso C150
   ATP + CoA + Fatty acid (Iso-C15:0) <=> AMP + Iso C150 CoA C36H60N7O17P3S1 + Diphosphate  (cytosol)
   MetaNetX MNXR99151

7. Fatty acid  CoA ligase  anteiso C150
   ATP + CoA + Fatty acid (Anteiso-C15:0) <=> AMP + Anteiso C150 CoA C36H60N7O17P3S1 + Diphosphate  (cytosol)
   MetaNetX MNXR99152

8. Fatty acid  CoA ligase  Iso C160
   ATP + CoA + Fatty acid (iso-C16:0) <=> AMP + Iso C160 CoA C37H62N7O17P3S1 + Diphosphate  (cytosol)
   MetaNetX MNXR99154

9. Fatty acid  CoA ligase  Iso C170
   ATP + CoA + Fatty acid (Iso-C17:0) <=> AMP + Iso C170 CoA C38H64N7O17P3S1 + Diphosphate  (cytosol)
   MetaNetX MNXR99160

10. Fatty acid  CoA ligase  anteiso C170
   ATP + CoA + Fatty acid (Anteiso-C17:0) <=> AMP + Anteiso C170 CoA C38H64N7O17P3S1 + Diphosphate  (cytosol)
   MetaNetX MNXR99161

11. B-ketoacyl synthetase (n-C14:0), EC 2.3.1.41
   Acetyl-CoA + 17 H+ + 6 Malonyl CoA + 12 NADPH => 6 CO2 + 7 CoA + 5 H2O + 12 NADP+ + Tetradecanoate (n-C14:0)  (cytosol)
   Genes: (k141_2310408_length_3384_cov_8_9763_1 and k141_2310408_length_3384_cov_8_9763_2 and k141_2310408_length_3384_cov_8_9763_3) or (k141_2310408_length_3384_cov_8_9763_1 and k141_2310408_length_3384_cov_8_9763_2 and k141_2310408_length_3384_cov_8_9763_3 and k141_2310408_length_3384_cov_8_9763_4)
   MetaNetX MNXR100917

Subsystem: Lipids